Glutathione metabolism - Escherichia coli JJ1886
KEGG pathway ecoj00480
Organism: Escherichia coli JJ1886 (Prokaryotes > Bacteria > Enterobacteria > Escherichia)
Genes are placed on KEGG's reference pathway by orthology. The organism may not use every step.
Class: Metabolism > Metabolism of other amino acids

## Glutathione biosynthesis, glutamate => glutathione (module M00118, complete in this genome)
(1) L-Glutamate => gamma-L-Glutamyl-L-cysteine. ATP + L-Glutamate + L-Cysteine <=> ADP + Orthophosphate + gamma-L-Glutamyl-L-cysteine (R00894, EC 6.3.2.2). Catalysed by glutamate---cysteine ligase: P423_14720; glutamate---cysteine ligase / carboxylate-amine ligase: P423_02795.
(2) gamma-L-Glutamyl-L-cysteine => Glutathione. ATP + gamma-L-Glutamyl-L-cysteine + Glycine <=> ADP + Orthophosphate + Glutathione (R00497, EC 6.3.2.3). Catalysed by glutathione synthase: P423_16165.

## Further reactions
* 5-Oxoproline => L-Glutamate. ATP + 5-Oxoproline + 2 H2O <=> ADP + Orthophosphate + L-Glutamate (R00251, EC 3.5.2.9). Catalysed by 5-oxoprolinase (ATP-hydrolysing) subunit A: P423_03485; 5-oxoprolinase (ATP-hydrolysing) subunit B: P423_03475; 5-oxoprolinase (ATP-hydrolysing) subunit C: P423_03480.
* NADPH + Glutathione disulfide => NADP+ + Glutathione. 2 Glutathione + NADP+ <=> Glutathione disulfide + NADPH + H+ (R00115, EC 1.8.1.7). Catalysed by glutathione reductase (NADPH): P423_19460.
* Glutathione => Glutathione disulfide. Hydrogen peroxide + 2 Glutathione <=> Glutathione disulfide + 2 H2O (R00274, EC 1.11.1.9). Catalysed by glutathione peroxidase: btuE (P423_09120).
* Glutathione => Cys-Gly + L-Glutamate. Glutathione + H2O <=> Cys-Gly + L-Glutamate (R00494, EC 3.4.19.13). Catalysed by gamma-glutamyltranspeptidase / glutathione hydrolase: ggt (P423_19175).
* Cys-Gly => Glycine + L-Cysteine. Cys-Gly + H2O <=> L-Cysteine + Glycine (R00899, EC 3.4.11.1, 3.4.11.2, 3.4.11.23, 3.4.13.-). Catalysed by leucyl aminopeptidase: P423_23715; aminopeptidase N: pepN (P423_05175); dipeptidase D: P423_01440; PepB aminopeptidase: P423_13845.
* Glutathione + L-Amino acid => (5-L-Glutamyl)-L-amino acid + Cys-Gly. Glutathione + L-Amino acid <=> Cys-Gly + (5-L-Glutamyl)-L-amino acid (R01262, EC 2.3.2.2). Catalysed by gamma-glutamyltranspeptidase / glutathione hydrolase: ggt.
* Spermidine + Glutathione => Glutathionylspermidine. ATP + Glutathione + Spermidine <=> ADP + Orthophosphate + Glutathionylspermidine (R01917, EC 6.3.1.8). Catalysed by glutathionylspermidine amidase/synthetase: P423_16880.
* Glutathionylspermidine => Spermidine + Glutathione. Glutathionylspermidine + H2O <=> Glutathione + Spermidine (R01918, EC 3.5.1.78). Catalysed by glutathionylspermidine amidase/synthetase: P423_16880.
* RX + Glutathione => R-S-Glutathione. RX + Glutathione <=> Halide + R-S-Glutathione (R03522, EC 2.5.1.18). Catalysed by glutathione S-transferase: P423_08750, P423_04160, P423_12845.
* R-S-Glutathione => R-S-Cysteinylglycine + L-Glutamate. R-S-Glutathione + H2O <=> R-S-Cysteinylglycine + L-Glutamate (R03916, EC 2.3.2.2). Catalysed by gamma-glutamyltranspeptidase / glutathione hydrolase: ggt.
* R-S-Cysteinylglycine => S-Substituted L-cysteine + Glycine. R-S-Cysteinylglycine + H2O <=> S-Substituted L-cysteine + Glycine (R04951, EC 3.4.11.1, 3.4.11.2, 3.4.11.23, 3.4.13.-). Catalysed by leucyl aminopeptidase: P423_23715; aminopeptidase N: pepN; dipeptidase D: P423_01440; PepB aminopeptidase: P423_13845.
* Glutathione <=> Cys-Gly + 5-Oxoproline (R11861, EC 4.3.2.7). Catalysed by glutathione-specific gamma-glutamylcyclotransferase: P423_06880.
* NADP+ => NADPH. Isocitrate + NADP+ <=> 2-Oxoglutarate + CO2 + NADPH + H+ (R00267, EC 1.1.1.42). Catalysed by isocitrate dehydrogenase: P423_06095.
* NADP+ => NADPH. 6-Phospho-D-gluconate + NADP+ <=> D-Ribulose 5-phosphate + CO2 + NADPH + H+ (R01528, EC 1.1.1.44). Catalysed by 6-phosphogluconate dehydrogenase: P423_11525.
* NADP+ => NADPH. beta-D-Glucose 6-phosphate + NADP+ <=> D-Glucono-1,5-lactone 6-phosphate + NADPH + H+ (R02736, EC 1.1.1.363, 1.1.1.49). Catalysed by glucose-6-phosphate 1-dehydrogenase: P423_09825.
* L-Ornithine => Putrescine. L-Ornithine <=> Putrescine + CO2 (R00670, EC 4.1.1.17). Catalysed by ornithine decarboxylase: P423_03415, P423_16270.
* Putrescine => Spermidine. S-Adenosylmethioninamine + Putrescine <=> 5'-Methylthioadenosine + Spermidine (R01920, EC 2.5.1.16). Catalysed by spermidine synthase: P423_00650.
* Cadaverine => Aminopropylcadaverine. S-Adenosylmethioninamine + Cadaverine <=> 5'-Methylthioadenosine + Aminopropylcadaverine (R08359, EC 2.5.1.16). Catalysed by spermidine synthase: P423_00650.

## Modules complete in this genome
* Glutathione biosynthesis, glutamate => glutathione (M00118)
